SRR9275062.asm1 (Gibbons-Lab/2021_microbiome_course_data): Exchange and demand reactions
Organism: an organism or community that the file does not name
210 reactions.

Boundary reactions, cytosol, leaves the system: P-Cresol; S-Adenosyl-4-methylthio-2-oxobutanoate; Siroheme.
Boundary reactions, extracellular space, both ways: 1,5-Diaminopentane; 2,5-diketo-D-gluconate; 2-Aminoethylphosphonate; N 2 methyl 3 5 dinitrophenyl 4 methyl 3 5 dinitroaniline; 2 methylpropanoic acid; N N bis 3 5 dinitrotolyl amine; 3 AMP; 3 CMP; 3-Methylbutanoic acid; 3 methylbutanoic acid; 3 UMP; 4-Aminobutanoate; 4-Amino-5-hydroxymethyl-2-methylpyrimidine; 4-Hydroxybenzoate; Trans 4 Hydroxy L proline; 5'-deoxyribose; 5-Methylthio-D-ribose; L-alanine-D-glutamate-meso-2,6-diaminoheptanedioate; L-alanine-L-glutamate; Alpha L Arabinan; Acetate; Acetaldehyde; N-Acetyl-D-glucosamine; R Acetoin; Adenine; D-Alanine; L-Alanine; D-Alanyl-D-alanine; Alginate 5 units of D mannuronate completelly acetylated; L-Arabinose; Alpha-L-Arabinan (3 subunits); L-Arginine; L-Asparagine; Arsenate; L-Aspartate; Biotin; Butyrate (n-C4:0); Benzoate; Calcium; L-Carnosine; Cellobiose; Cys Gly; Choline; Choline sulfate; Citrate; Chloride; Carboxymycobactin T (R=8 carbon, final carbon is carboxyl group); CO2; Carbon monoxide; Co2+; Cytosine; Copper; L-Cysteine; Deoxyadenosine; Decanoate (n-C10:0); Deoxycytidine; Deoxyguanosine; 4,5-dihydroxy-2,3-pentanedione; Deoxyinosine; Deoxyribose; Deoxyuridine; 1-deoxy-D-xylulose; Enterochelin; Ethanolamine; Ethanol; Formaldehyde; Fe2+; Iron (Fe3+); Fe(III)dicitrate; Ferrypyoverdine P putida KT2440 specific; Fe-enterobactin; Folate; Formate; D-Fructose; L-Fucose; Fumarate; Beta D-Galactose; D-Galactose; D-Galactarate; D Galactarate; Galactomannan(n=4 repeat units mannose, alpha-1,4 man); Galactomannan(n=6 repeat units mannose, alpha-1,4 man); Galactitol; D-Galacturonate; D-Glucose; Glucomannan (n=4 repeat units, glc beta-1,4 man); Glucomannan (n=6 repeat units, glc beta-1,4 man); D-Glucarate; D-Glucuronate; L-Glutamine; L-Glutamate; Beta-1,3/1,4-glucan (Barley, n=4, Glc beta1->3,4 Glc); Beta-1,3/1,4-glucan (Barley, n=6, Glc beta1->3,4 Glc); Glycine; Glycine betaine; Glycerol; Glycolate; Oxidized glutathione; Reduced glutathione; Guanine; Hydrogen; Hydrogen peroxide; H2O; Hydrogen sulfide; H+; Hydroxylamine; Hexanesulfonate; L-Histidine; Hexanoate (n-C6:0); Hypoxanthine; Isobutanol; L-Isoleucine; Indole 3 acetate; Indole; Myo-Inositol; Iron bound extracellular staphyloferrin A; Iron bound extracellular staphyloferrin B; Potassium; D-Lactate; L-Lactate; Lactose; L-Leucine; Laminaribiose; L-Lysine; L-Lyxose; M-Xylene; D-Malate; L-Malate; Maltotriose; Mannotetraose; Melibiose; Methanol; D-Methionine; L-Methionine; 1-O-methyl-Beta-D-glucuronate; Magnesium; Manganese; Molybdate; Nitrogen; Ammonium; Nitrite; Nitrate; Nitric oxide; O2; Octanoate (n-C8:0); Ornithine; Oxalate; P-methyltoluene; Phenylacetaldehyde; Phenylethyl alcohol.
Boundary reactions, extracellular space, both ways: L-Phenylalanine; Protoheme; Phosphate; Pimelate; Propionate (n-C3:0); Diphosphate; 1-Propanol; L-Proline; L-Prolinylglycine; Pentanoate; Putrescine; Pyoverdine P putida specific; Pyruvate; Raffinose; D-Ribose; Riboflavin C17H20N4O6; L-Rhamnose; Sulfur; Salicylate; Salmochelin-S4; Salmochelin-S4-Fe-III; D-Sorbitol; Selenate; D-Serine; L-Serine; Selenite; Sulfite; Sulfate; Spermidine; Staphyloferrin A; Staphyloferrin B; Succinate; D-tartrate; Taurine; L-Threonine; Thymine; Thymidine; 2 4 6 Trinitrotoluene; Toluene; L-Tryptophan; Thiosulfate; L-Tyrosine; Undecaprenyl diphosphate; Undecaprenyl phosphate; Uracil; Urate; Urea; Uridine; L-Valine; Xanthine; Xanthosine; Xylotriose; D-Xylose; Xylan (4 backbone units, 1 glcur side chain); Xylan (8 backbone units, 2 glcur side chain); Xylobiose; Zinc.